One subsystem of Model Exported from COBRA Toolbox (emilpaulitz/PCM), a genome-scale metabolic model of an organism or community that the file does not name: 3 reactions and 6 genes.

reaction | equation | compartment | EC | gene rule | PMID
UDPG epimerase | UDP-Glucose ⇌ UDP-alpha-D-galactose | chloroplast | 5.1.3.2 | - | -
UTP:alpha-D-galactose-1-phosphate uridylyltransferase | Uridine triphosphate + alpha-D-Galactose 1-phosphate ⇌ Diphosphate, Pyrophosphate + UDP-alpha-D-galactose + H+, proton | chloroplast | 2.7.7.10, 2.7.7.64 | Potri.002G077400 or Potri.005G183200 or Potri.019G034400 or Potri.006G233200 | -
ATP:alpha-D-galactose 1-phosphotransferase | Adenosine 5-triphosphate + H+, proton + alpha-D-Galactose ⇌ Adenosine 5-diphosphate + alpha-D-Galactose 1-phosphate | chloroplast | 2.7.1.6 | Potri.008G102800 or Potri.010G148100 | -

Genes: Potri.008G102800, Potri.010G148100, Potri.002G077400, Potri.005G183200, Potri.019G034400, Potri.006G233200

Subsystem: MetaCyc:D-galactose detoxification